output_orthofinder_from_UTI89 (PaulineGHG/aucomana): guanosine nucleotides degradation II
Organism: an organism or community that the file does not name
4 reactions and 8 genes.

- GMP + H2O -> guanosine + phosphate in the cytosol. UDP-sugar hydrolase (5'-nucleotidase), encoded by ECIAI1_0483.
- guanosine + H2O -> D-ribofuranose + guanine in the cytosol. guanosine hydrolase, encoded by (ECIAI1_0031) or (ECIAI1_2242).
- H+ + H2O + guanine -> ammonium + xanthine in the cytosol. guanine deaminase, encoded by ECIAI1_3003.
- xanthine + H2O + NAD+ <-> urate + NADH + H+ in the cytosol. xanthine dehydrogenase, molybdenum binding subunit, encoded by (ECIAI1_2987) or (ECIAI1_2988) or (ECIAI1_2986) or (ECIAI1_2995).

Genes: ECIAI1_3003, ECIAI1_0483, ECIAI1_0031, ECIAI1_2242, ECIAI1_2987, ECIAI1_2988, ECIAI1_2986, ECIAI1_2995